A KEGG organism pathway
Organism: Mycolicibacter sinensis (Prokaryotes > Bacteria > Actinomycetota > Mycolicibacter) (part 1 of 8)
Genes are placed on KEGG's reference pathway by orthology. The organism may not use every step.

Reaction sequence 1
1) Acetyl-[acyl-carrier protein] + Malonyl-[acyl-carrier protein] <=> Acetoacetyl-[acp]. Acetyl-[acyl-carrier protein] + Malonyl-[acyl-carrier protein] <=> Acetoacetyl-[acp] + CO2 + Acyl-carrier protein (R04355, EC 2.3.1.-). Catalysed by fatty acid synthase, bacteria type: fas (JDM601_1383).
2) Acetoacetyl-[acp] <=> (3R)-3-Hydroxybutanoyl-[acyl-carrier protein]. (3R)-3-Hydroxybutanoyl-[acyl-carrier protein] + NADP+ <=> Acetoacetyl-[acp] + NADPH + H+ (R04533, EC 1.1.1.100, 2.3.1.-). Catalysed by 3-oxoacyl-[acyl-carrier protein] reductase: fabG (JDM601_0225), JDM601_3393, fabG (JDM601_3410), JDM601_3595, JDM601_3715, JDM601_3768, JDM601_4239; fatty acid synthase, bacteria type: fas.
3) (3R)-3-Hydroxybutanoyl-[acyl-carrier protein] <=> But-2-enoyl-[acyl-carrier protein]. (3R)-3-Hydroxybutanoyl-[acyl-carrier protein] <=> But-2-enoyl-[acyl-carrier protein] + H2O (R04428, EC 2.3.1.-). Catalysed by fatty acid synthase, bacteria type: fas.
4) But-2-enoyl-[acyl-carrier protein] <=> Butyryl-[acp]. Butyryl-[acp] + NAD+ <=> But-2-enoyl-[acyl-carrier protein] + NADH + H+ (R04429, EC 2.3.1.-). Catalysed by fatty acid synthase, bacteria type: fas.
5) Butyryl-[acp] + Malonyl-[acyl-carrier protein] <=> 3-Oxohexanoyl-[acp]. Butyryl-[acp] + Malonyl-[acyl-carrier protein] <=> 3-Oxohexanoyl-[acp] + CO2 + Acyl-carrier protein (R04952, EC 2.3.1.-). Catalysed by fatty acid synthase, bacteria type: fas.
6) 3-Oxohexanoyl-[acp] <=> (3R)-3-Hydroxyhexanoyl-[acyl-carrier protein]. (3R)-3-Hydroxyhexanoyl-[acyl-carrier protein] + NADP+ <=> 3-Oxohexanoyl-[acp] + NADPH + H+ (R04953, EC 1.1.1.100, 2.3.1.-). Catalysed by 3-oxoacyl-[acyl-carrier protein] reductase: fabG, JDM601_3393, JDM601_3595, JDM601_3715, JDM601_3768, JDM601_4239; fatty acid synthase, bacteria type: fas.
7) (3R)-3-Hydroxyhexanoyl-[acyl-carrier protein] <=> trans-Hex-2-enoyl-[acp]. (3R)-3-Hydroxyhexanoyl-[acyl-carrier protein] <=> trans-Hex-2-enoyl-[acp] + H2O (R04954, EC 2.3.1.-). Catalysed by fatty acid synthase, bacteria type: fas.
8) trans-Hex-2-enoyl-[acp] <=> Hexanoyl-[acp]. Hexanoyl-[acp] + NAD+ <=> trans-Hex-2-enoyl-[acp] + NADH + H+ (R04955, EC 2.3.1.-). Catalysed by fatty acid synthase, bacteria type: fas.
9) Hexanoyl-[acp] + Malonyl-[acyl-carrier protein] <=> 3-Oxooctanoyl-[acp]. Hexanoyl-[acp] + Malonyl-[acyl-carrier protein] <=> 3-Oxooctanoyl-[acp] + CO2 + Acyl-carrier protein (R04957, EC 2.3.1.-). Catalysed by fatty acid synthase, bacteria type: fas.
10) 3-Oxooctanoyl-[acp] <=> (3R)-3-Hydroxyoctanoyl-[acyl-carrier protein]. (3R)-3-Hydroxyoctanoyl-[acyl-carrier protein] + NADP+ <=> 3-Oxooctanoyl-[acp] + NADPH + H+ (R04536, EC 1.1.1.100, 2.3.1.-). Catalysed by 3-oxoacyl-[acyl-carrier protein] reductase: fabG, JDM601_3393, JDM601_3595, JDM601_3715, JDM601_3768, JDM601_4239; fatty acid synthase, bacteria type: fas.
11) (3R)-3-Hydroxyoctanoyl-[acyl-carrier protein] <=> trans-Oct-2-enoyl-[acp]. (3R)-3-Hydroxyoctanoyl-[acyl-carrier protein] <=> trans-Oct-2-enoyl-[acp] + H2O (R04537, EC 2.3.1.-). Catalysed by fatty acid synthase, bacteria type: fas.
12) trans-Oct-2-enoyl-[acp] <=> Octanoyl-[acp]. Octanoyl-[acp] + NAD+ <=> trans-Oct-2-enoyl-[acp] + NADH + H+ (R04958, EC 2.3.1.-). Catalysed by fatty acid synthase, bacteria type: fas.
13) Octanoyl-[acp] + Malonyl-[acyl-carrier protein] <=> 3-Oxodecanoyl-[acp]. Octanoyl-[acp] + Malonyl-[acyl-carrier protein] <=> 3-Oxodecanoyl-[acp] + CO2 + Acyl-carrier protein (R04960, EC 2.3.1.-). Catalysed by fatty acid synthase, bacteria type: fas.
14) 3-Oxodecanoyl-[acp] <=> (3R)-3-Hydroxydecanoyl-[acyl-carrier protein]. (3R)-3-Hydroxydecanoyl-[acyl-carrier protein] + NADP+ <=> 3-Oxodecanoyl-[acp] + NADPH (R04534, EC 1.1.1.100, 2.3.1.-). Catalysed by 3-oxoacyl-[acyl-carrier protein] reductase: fabG, JDM601_3393, JDM601_3595, JDM601_3715, JDM601_3768, JDM601_4239; fatty acid synthase, bacteria type: fas.
15) (3R)-3-Hydroxydecanoyl-[acyl-carrier protein] <=> trans-Dec-2-enoyl-[acp]. (3R)-3-Hydroxydecanoyl-[acyl-carrier protein] <=> trans-Dec-2-enoyl-[acp] + H2O (R04535, EC 2.3.1.-). Catalysed by fatty acid synthase, bacteria type: fas.
16) trans-Dec-2-enoyl-[acp] <=> Decanoyl-[acp]. Decanoyl-[acp] + NAD+ <=> trans-Dec-2-enoyl-[acp] + NADH + H+ (R04961, EC 2.3.1.-). Catalysed by fatty acid synthase, bacteria type: fas.
17) Decanoyl-[acp] + Malonyl-[acyl-carrier protein] <=> 3-Oxododecanoyl-[acp]. Decanoyl-[acp] + Malonyl-[acyl-carrier protein] <=> 3-Oxododecanoyl-[acp] + CO2 + Acyl-carrier protein (R04963, EC 2.3.1.-). Catalysed by fatty acid synthase, bacteria type: fas.
18) 3-Oxododecanoyl-[acp] <=> (3R)-3-Hydroxydodecanoyl-[acyl-carrier protein]. (3R)-3-Hydroxydodecanoyl-[acyl-carrier protein] + NADP+ <=> 3-Oxododecanoyl-[acp] + NADPH + H+ (R04964, EC 1.1.1.100, 2.3.1.-). Catalysed by 3-oxoacyl-[acyl-carrier protein] reductase: fabG, JDM601_3393, JDM601_3595, JDM601_3715, JDM601_3768, JDM601_4239; fatty acid synthase, bacteria type: fas.
19) (3R)-3-Hydroxydodecanoyl-[acyl-carrier protein] <=> trans-Dodec-2-enoyl-[acp]. (3R)-3-Hydroxydodecanoyl-[acyl-carrier protein] <=> trans-Dodec-2-enoyl-[acp] + H2O (R04965, EC 2.3.1.-). Catalysed by fatty acid synthase, bacteria type: fas.
20) trans-Dodec-2-enoyl-[acp] <=> Dodecanoyl-[acyl-carrier protein]. Dodecanoyl-[acyl-carrier protein] + NAD+ <=> trans-Dodec-2-enoyl-[acp] + NADH + H+ (R04724, EC 2.3.1.-). Catalysed by fatty acid synthase, bacteria type: fas.
21) Dodecanoyl-[acyl-carrier protein] + Malonyl-[acyl-carrier protein] <=> 3-Oxotetradecanoyl-[acp]. Dodecanoyl-[acyl-carrier protein] + Malonyl-[acyl-carrier protein] <=> 3-Oxotetradecanoyl-[acp] + CO2 + Acyl-carrier protein (R04726, EC 2.3.1.-). Catalysed by fatty acid synthase, bacteria type: fas.
22) 3-Oxotetradecanoyl-[acp] <=> (3R)-3-Hydroxytetradecanoyl-[acyl-carrier protein]. (3R)-3-Hydroxytetradecanoyl-[acyl-carrier protein] + NADP+ <=> 3-Oxotetradecanoyl-[acp] + NADPH + H+ (R04566, EC 1.1.1.100, 2.3.1.-). Catalysed by 3-oxoacyl-[acyl-carrier protein] reductase: fabG, JDM601_3393, JDM601_3595, JDM601_3715, JDM601_3768, JDM601_4239; fatty acid synthase, bacteria type: fas.
23) (3R)-3-Hydroxytetradecanoyl-[acyl-carrier protein] <=> trans-Tetradec-2-enoyl-[acp]. (3R)-3-Hydroxytetradecanoyl-[acyl-carrier protein] <=> trans-Tetradec-2-enoyl-[acp] + H2O (R04568, EC 2.3.1.-). Catalysed by fatty acid synthase, bacteria type: fas.
24) trans-Tetradec-2-enoyl-[acp] <=> Tetradecanoyl-[acp]. Tetradecanoyl-[acp] + NAD+ <=> trans-Tetradec-2-enoyl-[acp] + NADH + H+ (R04966, EC 2.3.1.-). Catalysed by fatty acid synthase, bacteria type: fas.
25) Tetradecanoyl-[acp] + Malonyl-[acyl-carrier protein] <=> 3-Oxohexadecanoyl-[acp]. Tetradecanoyl-[acp] + Malonyl-[acyl-carrier protein] <=> 3-Oxohexadecanoyl-[acp] + CO2 + Acyl-carrier protein (R04968, EC 2.3.1.-). Catalysed by fatty acid synthase, bacteria type: fas.
26) 3-Oxohexadecanoyl-[acp] <=> (3R)-3-Hydroxypalmitoyl-[acyl-carrier protein]. (3R)-3-Hydroxypalmitoyl-[acyl-carrier protein] + NADP+ <=> 3-Oxohexadecanoyl-[acp] + NADPH + H+ (R04543, EC 1.1.1.100, 2.3.1.-). Catalysed by 3-oxoacyl-[acyl-carrier protein] reductase: fabG, JDM601_3393, JDM601_3595, JDM601_3715, JDM601_3768, JDM601_4239; fatty acid synthase, bacteria type: fas.
27) (3R)-3-Hydroxypalmitoyl-[acyl-carrier protein] <=> trans-Hexadec-2-enoyl-[acp]. (3R)-3-Hydroxypalmitoyl-[acyl-carrier protein] <=> trans-Hexadec-2-enoyl-[acp] + H2O (R04544, EC 2.3.1.-). Catalysed by fatty acid synthase, bacteria type: fas.
28) trans-Hexadec-2-enoyl-[acp] <=> Hexadecanoyl-[acp]. Hexadecanoyl-[acp] + NAD+ <=> trans-Hexadec-2-enoyl-[acp] + NADH + H+ (R04969, EC 2.3.1.-). Catalysed by fatty acid synthase, bacteria type: fas.

Reaction sequence 2 (genes listed for only part of it)
1) Palmitoyl-CoA <=> trans-Hexadec-2-enoyl-CoA. Palmitoyl-CoA + FAD <=> trans-Hexadec-2-enoyl-CoA + FADH2 (R01279, EC 1.3.3.6, 1.3.8.7, 1.3.8.8). Catalysed by acyl-CoA oxidase: JDM601_1578; acyl-CoA dehydrogenase: fadE2_1 (JDM601_0253), fadE1_1 (JDM601_0703), fadE12_1 (JDM601_0735), JDM601_0739, fadE25_2 (JDM601_0870), fadE13 (JDM601_0929), fadE2_1 (JDM601_2515), fadE23 (JDM601_2850), fadE12_3 (JDM601_2856), fadE25_2 (JDM601_3210), JDM601_4264; long-chain-acyl-CoA dehydrogenase: fadE20 (JDM601_2465), fadE20 (JDM601_2944).
2) trans-Hexadec-2-enoyl-CoA <=> (S)-3-Hydroxyhexadecanoyl-CoA. (S)-3-Hydroxyhexadecanoyl-CoA <=> trans-Hexadec-2-enoyl-CoA + H2O (R04738, EC 4.2.1.17). Catalysed by enoyl-CoA hydratase: echA8 (JDM601_1016), echA8_5 (JDM601_1421), echA12 (JDM601_2243), echA17 (JDM601_2766); 3-hydroxyacyl-CoA dehydrogenase / enoyl-CoA hydratase / 3-hydroxybutyryl-CoA epimerase: fadB (JDM601_0785).
3) (S)-3-Hydroxyhexadecanoyl-CoA <=> 3-Oxopalmitoyl-CoA. (S)-3-Hydroxyhexadecanoyl-CoA + NAD+ <=> 3-Oxopalmitoyl-CoA + NADH + H+ (R04737, EC 1.1.1.35). Catalysed by 3-hydroxyacyl-CoA dehydrogenase / enoyl-CoA hydratase / 3-hydroxybutyryl-CoA epimerase: fadB.
4) 3-Oxopalmitoyl-CoA <=> Tetradecanoyl-CoA + Acetyl-CoA. Tetradecanoyl-CoA + Acetyl-CoA <=> CoA + 3-Oxopalmitoyl-CoA (R03991, EC 2.3.1.16). Catalysed by acetyl-CoA acyltransferase: JDM601_3396, fadA5 (JDM601_3694), fadA6_1 (JDM601_3713), JDM601_3842, fadA6_2 (JDM601_0738), fadA6_3 (JDM601_1117), ltp1 (JDM601_2546), ltp1_1 (JDM601_3745).
5) Tetradecanoyl-CoA <=> trans-Tetradec-2-enoyl-CoA. Tetradecanoyl-CoA + FAD <=> trans-Tetradec-2-enoyl-CoA + FADH2 (R03990, EC 1.3.3.6, 1.3.8.7, 1.3.8.8). Catalysed by acyl-CoA oxidase: JDM601_1578; acyl-CoA dehydrogenase: fadE2_1, fadE1_1, fadE12_1, JDM601_0739, fadE25_2, fadE13, fadE23, fadE12_3, JDM601_4264; long-chain-acyl-CoA dehydrogenase: fadE20.
6) trans-Tetradec-2-enoyl-CoA <=> (S)-3-Hydroxytetradecanoyl-CoA. (S)-3-Hydroxytetradecanoyl-CoA <=> trans-Tetradec-2-enoyl-CoA + H2O (R04740, EC 4.2.1.17). Catalysed by enoyl-CoA hydratase: echA8, echA8_5, echA12, echA17; 3-hydroxyacyl-CoA dehydrogenase / enoyl-CoA hydratase / 3-hydroxybutyryl-CoA epimerase: fadB.
7) (S)-3-Hydroxytetradecanoyl-CoA <=> 3-Oxotetradecanoyl-CoA. (S)-3-Hydroxytetradecanoyl-CoA + NAD+ <=> 3-Oxotetradecanoyl-CoA + NADH (R04739, EC 1.1.1.35). Catalysed by 3-hydroxyacyl-CoA dehydrogenase / enoyl-CoA hydratase / 3-hydroxybutyryl-CoA epimerase: fadB.
8) 3-Oxotetradecanoyl-CoA <=> Lauroyl-CoA + Acetyl-CoA. Lauroyl-CoA + Acetyl-CoA <=> CoA + 3-Oxotetradecanoyl-CoA (R03858, EC 2.3.1.16). Catalysed by acetyl-CoA acyltransferase: JDM601_3396, fadA5, fadA6_1, JDM601_3842, fadA6_2, fadA6_3, ltp1, ltp1_1.
9) Lauroyl-CoA <=> 2-trans-Dodecenoyl-CoA. Lauroyl-CoA + FAD <=> 2-trans-Dodecenoyl-CoA + FADH2 (R03857, EC 1.3.3.6, 1.3.8.7, 1.3.8.8). Catalysed by acyl-CoA oxidase: JDM601_1578; acyl-CoA dehydrogenase: fadE2_1, fadE1_1, fadE12_1, JDM601_0739, fadE25_2, fadE13, fadE23, fadE12_3, JDM601_4264; long-chain-acyl-CoA dehydrogenase: fadE20.
10) 2-trans-Dodecenoyl-CoA <=> (S)-3-Hydroxydodecanoyl-CoA. (S)-3-Hydroxydodecanoyl-CoA <=> 2-trans-Dodecenoyl-CoA + H2O (R04170, EC 4.2.1.17). Catalysed by enoyl-CoA hydratase: echA8, echA8_5, echA12, echA17; 3-hydroxyacyl-CoA dehydrogenase / enoyl-CoA hydratase / 3-hydroxybutyryl-CoA epimerase: fadB.
11) (S)-3-Hydroxydodecanoyl-CoA <=> 3-Oxododecanoyl-CoA. (S)-3-Hydroxydodecanoyl-CoA + NAD+ <=> 3-Oxododecanoyl-CoA + NADH + H+ (R04741, EC 1.1.1.35). Catalysed by 3-hydroxyacyl-CoA dehydrogenase / enoyl-CoA hydratase / 3-hydroxybutyryl-CoA epimerase: fadB.
12) 3-Oxododecanoyl-CoA <=> Decanoyl-CoA + Acetyl-CoA. Decanoyl-CoA + Acetyl-CoA <=> CoA + 3-Oxododecanoyl-CoA (R04742, EC 2.3.1.16). Catalysed by acetyl-CoA acyltransferase: JDM601_3396, fadA5, fadA6_1, JDM601_3842, fadA6_2, fadA6_3, ltp1, ltp1_1.
13) Decanoyl-CoA <=> trans-Dec-2-enoyl-CoA. Decanoyl-CoA + FAD <=> trans-Dec-2-enoyl-CoA + FADH2 (R04754, EC 1.3.3.6, 1.3.8.7, 1.3.8.8). Catalysed by acyl-CoA oxidase: JDM601_1578; acyl-CoA dehydrogenase: fadE2_1, fadE1_1, fadE12_1, JDM601_0739, fadE25_2, fadE13, fadE23, fadE12_3, JDM601_4264; long-chain-acyl-CoA dehydrogenase: fadE20.
14) trans-Dec-2-enoyl-CoA <=> (S)-Hydroxydecanoyl-CoA. (S)-Hydroxydecanoyl-CoA <=> trans-Dec-2-enoyl-CoA + H2O (R04744, EC 4.2.1.17). Catalysed by enoyl-CoA hydratase: echA8, echA8_5, echA12, echA17; 3-hydroxyacyl-CoA dehydrogenase / enoyl-CoA hydratase / 3-hydroxybutyryl-CoA epimerase: fadB.
15) (S)-Hydroxydecanoyl-CoA <=> 3-Oxodecanoyl-CoA. Reaction R04743. No gene is listed for this step.
16) 3-Oxodecanoyl-CoA <=> Octanoyl-CoA + Acetyl-CoA. Octanoyl-CoA + Acetyl-CoA <=> CoA + 3-Oxodecanoyl-CoA (R03778, EC 2.3.1.16). Catalysed by acetyl-CoA acyltransferase: JDM601_3396, fadA5, fadA6_1, JDM601_3842, fadA6_2, fadA6_3, ltp1, ltp1_1.
17) Octanoyl-CoA <=> trans-Oct-2-enoyl-CoA. Octanoyl-CoA + FAD <=> trans-Oct-2-enoyl-CoA + FADH2 (R03777, EC 1.3.3.6, 1.3.8.7, 1.3.8.8). Catalysed by acyl-CoA oxidase: JDM601_1578; acyl-CoA dehydrogenase: fadE2_1, fadE1_1, fadE12_1, JDM601_0739, fadE25_2, fadE13, fadE23, fadE12_3, JDM601_4264; long-chain-acyl-CoA dehydrogenase: fadE20.
18) trans-Oct-2-enoyl-CoA <=> (S)-3-Hydroxyoctanoyl-CoA. (S)-3-Hydroxyoctanoyl-CoA <=> trans-Oct-2-enoyl-CoA + H2O (R04746, EC 4.2.1.17). Catalysed by enoyl-CoA hydratase: echA8, echA8_5, echA12, echA17; 3-hydroxyacyl-CoA dehydrogenase / enoyl-CoA hydratase / 3-hydroxybutyryl-CoA epimerase: fadB.
19) (S)-3-Hydroxyoctanoyl-CoA <=> 3-Oxooctanoyl-CoA. (S)-3-Hydroxyoctanoyl-CoA + NAD+ <=> 3-Oxooctanoyl-CoA + NADH + H+ (R04745, EC 1.1.1.35). Catalysed by 3-hydroxyacyl-CoA dehydrogenase / enoyl-CoA hydratase / 3-hydroxybutyryl-CoA epimerase: fadB.
20) 3-Oxooctanoyl-CoA <=> Hexanoyl-CoA + Acetyl-CoA. Hexanoyl-CoA + Acetyl-CoA <=> CoA + 3-Oxooctanoyl-CoA (R04747, EC 2.3.1.16). Catalysed by acetyl-CoA acyltransferase: JDM601_3396, fadA5, fadA6_1, JDM601_3842, fadA6_2, fadA6_3, ltp1, ltp1_1.
21) Hexanoyl-CoA <=> trans-Hex-2-enoyl-CoA. Hexanoyl-CoA + FAD <=> trans-Hex-2-enoyl-CoA + FADH2 (R04751, EC 1.3.3.6, 1.3.8.7, 1.3.8.8). Catalysed by acyl-CoA oxidase: JDM601_1578; acyl-CoA dehydrogenase: fadE2_1, fadE1_1, fadE12_1, JDM601_0739, fadE25_2, fadE13, fadE23, fadE12_3, JDM601_4264; long-chain-acyl-CoA dehydrogenase: fadE20.
22) trans-Hex-2-enoyl-CoA <=> (S)-Hydroxyhexanoyl-CoA. (S)-Hydroxyhexanoyl-CoA <=> trans-Hex-2-enoyl-CoA + H2O (R04749, EC 4.2.1.17). Catalysed by enoyl-CoA hydratase: echA8, echA8_5, echA12, echA17; 3-hydroxyacyl-CoA dehydrogenase / enoyl-CoA hydratase / 3-hydroxybutyryl-CoA epimerase: fadB.
23) (S)-Hydroxyhexanoyl-CoA <=> 3-Oxohexanoyl-CoA. (S)-Hydroxyhexanoyl-CoA + NAD+ <=> 3-Oxohexanoyl-CoA + NADH + H+ (R04748, EC 1.1.1.35). Catalysed by 3-hydroxyacyl-CoA dehydrogenase / enoyl-CoA hydratase / 3-hydroxybutyryl-CoA epimerase: fadB.
24) 3-Oxohexanoyl-CoA <=> Butanoyl-CoA + Acetyl-CoA. Acetyl-CoA + Butanoyl-CoA <=> CoA + 3-Oxohexanoyl-CoA (R01177, EC 2.3.1.16, 2.3.1.9). Catalysed by acetyl-CoA C-acetyltransferase: fadA2 (JDM601_0226), fadA (JDM601_0784), JDM601_0899, fadA3 (JDM601_1020), fadA4 (JDM601_1326), JDM601_1955, ltp1_1 (JDM601_3370), JDM601_3396, JDM601_3409, ltp1 (JDM601_3475), ltp3 (JDM601_3662), fadA5, fadA6_1, JDM601_3842; acetyl-CoA acyltransferase: JDM601_3396, fadA5, fadA6_1, JDM601_3842, fadA6_2, fadA6_3, ltp1, ltp1_1.
25) Butanoyl-CoA <=> Crotonoyl-CoA. Butanoyl-CoA + FAD <=> FADH2 + Crotonoyl-CoA (R01175, EC 1.3.3.6, 1.3.8.7). Catalysed by acyl-CoA oxidase: JDM601_1578; acyl-CoA dehydrogenase: fadE2_1, fadE1_1, fadE12_1, JDM601_0739, fadE25_2, fadE13, fadE23, fadE12_3, JDM601_4264.
26) Crotonoyl-CoA <=> (S)-3-Hydroxybutanoyl-CoA. (S)-3-Hydroxybutanoyl-CoA <=> Crotonoyl-CoA + H2O (R03026, EC 4.2.1.17). Catalysed by enoyl-CoA hydratase: echA8, echA8_5, echA12, echA17; 3-hydroxyacyl-CoA dehydrogenase / enoyl-CoA hydratase / 3-hydroxybutyryl-CoA epimerase: fadB.
27) (S)-3-Hydroxybutanoyl-CoA <=> Acetoacetyl-CoA. (S)-3-Hydroxybutanoyl-CoA + NAD+ <=> Acetoacetyl-CoA + NADH + H+ (R01975, EC 1.1.1.35). Catalysed by 3-hydroxyacyl-CoA dehydrogenase / enoyl-CoA hydratase / 3-hydroxybutyryl-CoA epimerase: fadB.
28) Acetoacetyl-CoA <=> Acetyl-CoA. 2 Acetyl-CoA <=> CoA + Acetoacetyl-CoA (R00238, EC 2.3.1.16, 2.3.1.9). Catalysed by acetyl-CoA C-acetyltransferase: fadA2, fadA, JDM601_0899, fadA3, fadA4, JDM601_1955, ltp1_1, JDM601_3396, JDM601_3409, ltp1, ltp3, fadA5, fadA6_1, JDM601_3842; acetyl-CoA acyltransferase: JDM601_3396, fadA5, fadA6_1, JDM601_3842, fadA6_2, fadA6_3, ltp1, ltp1_1.

Reaction sequence 3
1) Acetyl-CoA + Oxaloacetate <=> Citrate. Citrate + CoA <=> Acetyl-CoA + H2O + Oxaloacetate (R00351, EC 2.3.3.1, 2.3.3.5). Catalysed by citrate synthase: citA (JDM601_0813), gltA (JDM601_0816); 2-methylcitrate synthase: gltA1 (JDM601_1082).
2) Citrate <=> Isocitrate. Citrate <=> cis-Aconitate + H2O (R01325, EC 4.2.1.3). Catalysed by aconitate hydratase A / 2-methylisocitrate dehydratase: acn (JDM601_2082), acn (JDM601_2239). Then: Isocitrate <=> cis-Aconitate + H2O (R01900, EC 4.2.1.3). Catalysed by aconitate hydratase A / 2-methylisocitrate dehydratase: acn. Alternatively: Citrate <=> Isocitrate (R01324, EC 4.2.1.3). Catalysed by aconitate hydratase A / 2-methylisocitrate dehydratase: acn.
3) Isocitrate <=> 2-Oxoglutarate. Isocitrate + NADP+ <=> Oxalosuccinate + NADPH + H+ (R01899, EC 1.1.1.42). Catalysed by isocitrate dehydrogenase: icd2 (JDM601_3187). Then: Oxalosuccinate <=> 2-Oxoglutarate + CO2 (R00268, EC 1.1.1.42). Catalysed by isocitrate dehydrogenase: icd2. Alternatively: Isocitrate + NADP+ <=> 2-Oxoglutarate + CO2 + NADPH + H+ (R00267, EC 1.1.1.42). Catalysed by isocitrate dehydrogenase: icd2.
4) 2-Oxoglutarate + Enzyme N6-(lipoyl)lysine => [Dihydrolipoyllysine-residue succinyltransferase] S-succinyldihydrolipoyllysine. 2-Oxoglutarate + Thiamin diphosphate <=> 3-Carboxy-1-hydroxypropyl-ThPP + CO2 (R00621, EC 1.2.4.2). Catalysed by multifunctional 2-oxoglutarate metabolism enzyme: kgd (JDM601_1216). Then: 3-Carboxy-1-hydroxypropyl-ThPP + Enzyme N6-(lipoyl)lysine <=> [Dihydrolipoyllysine-residue succinyltransferase] S-succinyldihydrolipoyllysine + Thiamin diphosphate (R03316, EC 1.2.4.2). Catalysed by multifunctional 2-oxoglutarate metabolism enzyme: kgd. Alternatively: 2-Oxoglutarate + Enzyme N6-(lipoyl)lysine <=> [Dihydrolipoyllysine-residue succinyltransferase] S-succinyldihydrolipoyllysine + CO2 (R01700, EC 1.2.4.2). Catalysed by multifunctional 2-oxoglutarate metabolism enzyme: kgd.
5) [Dihydrolipoyllysine-residue succinyltransferase] S-succinyldihydrolipoyllysine => Succinyl-CoA + Enzyme N6-(dihydrolipoyl)lysine. Succinyl-CoA + Enzyme N6-(dihydrolipoyl)lysine <=> CoA + [Dihydrolipoyllysine-residue succinyltransferase] S-succinyldihydrolipoyllysine (R02570, EC 2.3.1.61). Catalysed by multifunctional 2-oxoglutarate metabolism enzyme: kgd.
6) Enzyme N6-(dihydrolipoyl)lysine <=> Enzyme N6-(lipoyl)lysine. Enzyme N6-(dihydrolipoyl)lysine + NAD+ <=> Enzyme N6-(lipoyl)lysine + NADH + H+ (R07618, EC 1.8.1.4). Catalysed by dihydrolipoyl dehydrogenase: lpd (JDM601_0450).
* Alternative to steps 4-5: 2-Oxoglutarate <=> Succinyl-CoA. 2 Reduced ferredoxin + Succinyl-CoA + CO2 + 2 H+ <=> 2 Oxidized ferredoxin + 2-Oxoglutarate + CoA (R01197, EC 1.2.7.11, 1.2.7.3). Catalysed by 2-oxoglutarate/2-oxoacid ferredoxin oxidoreductase subunit alpha: porA (JDM601_1452); 2-oxoglutarate/2-oxoacid ferredoxin oxidoreductase subunit beta: porB (JDM601_1453).
7) Succinyl-CoA <=> Succinate. ATP + Succinate + CoA <=> ADP + Orthophosphate + Succinyl-CoA (R00405, EC 6.2.1.5). Catalysed by succinyl-CoA synthetase alpha subunit: sucD (JDM601_0898); succinyl-CoA synthetase beta subunit: sucC (JDM601_0897).
8) Succinate <=> Fumarate. Quinone + Succinate <=> Hydroquinone + Fumarate (R02164, EC 1.3.5.1). Catalysed by succinate dehydrogenase flavoprotein subunit: sdhA (JDM601_0235), sdhA (JDM601_3145); succinate dehydrogenase iron-sulfur subunit: sdhB_1 (JDM601_0234), sdhB (JDM601_3146); succinate dehydrogenase cytochrome b subunit: sdhC (JDM601_3143); succinate dehydrogenase membrane anchor subunit: sdhD (JDM601_3144).
9) Fumarate <=> (S)-Malate. (S)-Malate <=> Fumarate + H2O (R01082, EC 4.2.1.2). Catalysed by fumarate hydratase, class II: fumC (JDM601_1050).
10) (S)-Malate <=> Oxaloacetate. (S)-Malate + NAD+ <=> Oxaloacetate + NADH + H+ (R00342, EC 1.1.1.37). Catalysed by malate dehydrogenase: mdh (JDM601_1212). Alternatively: (S)-Malate + Quinone <=> Oxaloacetate + Hydroquinone (R00361, EC 1.1.5.4). Catalysed by malate dehydrogenase (quinone): mqo (JDM601_2572).

Reaction sequence 4
1) 5-Phospho-alpha-D-ribose 1-diphosphate + L-Glutamine <=> 5-Phosphoribosylamine. 5-Phosphoribosylamine + Diphosphate + L-Glutamate <=> L-Glutamine + 5-Phospho-alpha-D-ribose 1-diphosphate + H2O (R01072, EC 2.4.2.14). Catalysed by amidophosphoribosyltransferase: purF (JDM601_3566).
2) 5-Phosphoribosylamine <=> 5'-Phosphoribosylglycinamide. ATP + 5-Phosphoribosylamine + Glycine <=> ADP + Orthophosphate + 5'-Phosphoribosylglycinamide (R04144, EC 6.3.4.13). Catalysed by phosphoribosylamine---glycine ligase: purD (JDM601_3594).
3) 5'-Phosphoribosylglycinamide <=> 5'-Phosphoribosyl-N-formylglycinamide. 10-Formyltetrahydrofolate + 5'-Phosphoribosylglycinamide <=> Tetrahydrofolate + 5'-Phosphoribosyl-N-formylglycinamide (R04325, EC 2.1.2.2). Catalysed by phosphoribosylglycinamide formyltransferase 1: purN (JDM601_0904). Alternatively: Formate + ATP + 5'-Phosphoribosylglycinamide <=> ADP + Orthophosphate + 5'-Phosphoribosyl-N-formylglycinamide (R06974, EC 6.3.1.21). Catalysed by phosphoribosylglycinamide formyltransferase 2: purT (JDM601_0367).
4) 5'-Phosphoribosyl-N-formylglycinamide <=> 2-(Formamido)-N1-(5'-phosphoribosyl)acetamidine. ATP + 5'-Phosphoribosyl-N-formylglycinamide + L-Glutamine + H2O <=> ADP + Orthophosphate + 2-(Formamido)-N1-(5'-phosphoribosyl)acetamidine + L-Glutamate (R04463, EC 6.3.5.3). Catalysed by phosphoribosylformylglycinamidine synthase subunit PurS: JDM601_3574; phosphoribosylformylglycinamidine synthase subunit PurQ / glutaminase: purQ (JDM601_3573); phosphoribosylformylglycinamidine synthase subunit PurL: purL (JDM601_3569).
5) 2-(Formamido)-N1-(5'-phosphoribosyl)acetamidine <=> Aminoimidazole ribotide. ATP + 2-(Formamido)-N1-(5'-phosphoribosyl)acetamidine <=> ADP + Orthophosphate + Aminoimidazole ribotide (R04208, EC 6.3.3.1). Catalysed by phosphoribosylformylglycinamidine cyclo-ligase: purM (JDM601_3551).
6) Aminoimidazole ribotide <=> 5-Carboxyamino-1-(5-phospho-D-ribosyl)imidazole. ATP + Aminoimidazole ribotide + HCO3- <=> ADP + Orthophosphate + 5-Carboxyamino-1-(5-phospho-D-ribosyl)imidazole (R07404, EC 6.3.4.18). Catalysed by 5-(carboxyamino)imidazole ribonucleotide synthase: purK (JDM601_3033).
7) 5-Carboxyamino-1-(5-phospho-D-ribosyl)imidazole <=> 1-(5-Phospho-D-ribosyl)-5-amino-4-imidazolecarboxylate (R07405, EC 5.4.99.18). Catalysed by 5-(carboxyamino)imidazole ribonucleotide mutase: purE (JDM601_3032).
8) 1-(5-Phospho-D-ribosyl)-5-amino-4-imidazolecarboxylate <=> 1-(5'-Phosphoribosyl)-5-amino-4-(N-succinocarboxamide)-imidazole. ATP + 1-(5-Phospho-D-ribosyl)-5-amino-4-imidazolecarboxylate + L-Aspartate <=> ADP + Orthophosphate + 1-(5'-Phosphoribosyl)-5-amino-4-(N-succinocarboxamide)-imidazole (R04591, EC 6.3.2.6). Catalysed by phosphoribosylaminoimidazole-succinocarboxamide synthase: purC (JDM601_3581).
9) 1-(5'-Phosphoribosyl)-5-amino-4-(N-succinocarboxamide)-imidazole <=> 1-(5'-Phosphoribosyl)-5-amino-4-imidazolecarboxamide. 1-(5'-Phosphoribosyl)-5-amino-4-(N-succinocarboxamide)-imidazole <=> Fumarate + 1-(5'-Phosphoribosyl)-5-amino-4-imidazolecarboxamide (R04559, EC 4.3.2.2). Catalysed by adenylosuccinate lyase: purB (JDM601_3587).
10) 1-(5'-Phosphoribosyl)-5-amino-4-imidazolecarboxamide <=> 1-(5'-Phosphoribosyl)-5-formamido-4-imidazolecarboxamide. 10-Formyltetrahydrofolate + 1-(5'-Phosphoribosyl)-5-amino-4-imidazolecarboxamide <=> Tetrahydrofolate + 1-(5'-Phosphoribosyl)-5-formamido-4-imidazolecarboxamide (R04560, EC 2.1.2.3). Catalysed by phosphoribosylaminoimidazolecarboxamide formyltransferase / IMP cyclohydrolase: purH (JDM601_0905).
11) 1-(5'-Phosphoribosyl)-5-formamido-4-imidazolecarboxamide <=> IMP. IMP + H2O <=> 1-(5'-Phosphoribosyl)-5-formamido-4-imidazolecarboxamide (R01127, EC 3.5.4.10). Catalysed by phosphoribosylaminoimidazolecarboxamide formyltransferase / IMP cyclohydrolase: purH.

Reaction sequence 5
1) beta-D-Glucose 6-phosphate <=> D-Glucono-1,5-lactone 6-phosphate. beta-D-Glucose 6-phosphate + NADP+ <=> D-Glucono-1,5-lactone 6-phosphate + NADPH + H+ (R02736, EC 1.1.1.363, 1.1.1.49). Catalysed by glucose-6-phosphate 1-dehydrogenase: zwf1 (JDM601_1977), zwf2 (JDM601_2269). Alternatively: beta-D-Glucose 6-phosphate + NAD+ <=> D-Glucono-1,5-lactone 6-phosphate + NADH + H+ (R10907, EC 1.1.1.363). Catalysed by glucose-6-phosphate 1-dehydrogenase: zwf1, zwf2.
2) D-Glucono-1,5-lactone 6-phosphate <=> 6-Phospho-D-gluconate. D-Glucono-1,5-lactone 6-phosphate + H2O <=> 6-Phospho-D-gluconate (R02035, EC 3.1.1.31). Catalysed by 6-phosphogluconolactonase: devB (JDM601_2271).
3) 6-Phospho-D-gluconate <=> D-Ribulose 5-phosphate. 6-Phospho-D-gluconate + NADP+ <=> D-Ribulose 5-phosphate + CO2 + NADPH + H+ (R01528, EC 1.1.1.44). Catalysed by 6-phosphogluconate dehydrogenase: gnd1 (JDM601_1938), gnd2 (JDM601_1978). Alternatively: 6-Phospho-D-gluconate + NAD+ <=> D-Ribulose 5-phosphate + CO2 + NADH + H+ (R10221, EC 1.1.1.343). Catalysed by 6-phosphogluconate dehydrogenase: gnd1, gnd2.
4) D-Ribulose 5-phosphate <=> D-Xylulose 5-phosphate (R01529, EC 5.1.3.1). Catalysed by ribulose-phosphate 3-epimerase: rpe (JDM601_2290).
5) From the product of step 3: D-Ribulose 5-phosphate <=> D-Ribose 5-phosphate. D-Ribose 5-phosphate <=> D-Ribulose 5-phosphate (R01056, EC 5.3.1.6). Catalysed by ribose 5-phosphate isomerase B: rpiB (JDM601_1443).
6) D-Ribose 5-phosphate + D-Xylulose 5-phosphate <=> Sedoheptulose 7-phosphate + D-Glyceraldehyde 3-phosphate. Sedoheptulose 7-phosphate + D-Glyceraldehyde 3-phosphate <=> D-Ribose 5-phosphate + D-Xylulose 5-phosphate (R01641, EC 2.2.1.1). Catalysed by transketolase: tkt (JDM601_2267).
7) Sedoheptulose 7-phosphate + D-Glyceraldehyde 3-phosphate <=> D-Erythrose 4-phosphate + D-Fructose 6-phosphate (R08575, EC 2.2.1.2). Catalysed by transaldolase: tal (JDM601_2268).
8) D-Erythrose 4-phosphate + D-Xylulose 5-phosphate <=> D-Fructose 6-phosphate + D-Glyceraldehyde 3-phosphate. D-Fructose 6-phosphate + D-Glyceraldehyde 3-phosphate <=> D-Erythrose 4-phosphate + D-Xylulose 5-phosphate (R01067, EC 2.2.1.1). Catalysed by transketolase: tkt.
9) D-Fructose 6-phosphate <=> alpha-D-Glucose 6-phosphate. alpha-D-Glucose 6-phosphate <=> D-Fructose 6-phosphate (R13199, EC 5.3.1.9). Catalysed by glucose-6-phosphate isomerase: pgi (JDM601_0892).
10) alpha-D-Glucose 6-phosphate <=> beta-D-Glucose 6-phosphate (R02739, EC 5.3.1.9). Catalysed by glucose-6-phosphate isomerase: pgi.

Reaction sequence 6
1) Pyruvate <=> (S)-2-Acetolactate. (S)-2-Acetolactate + CO2 <=> 2 Pyruvate (R00226, EC 2.2.1.6). Catalysed by acetolactate synthase I/II/III large subunit: ilvG (JDM601_0734), ilvX (JDM601_1629), ilvB1 (JDM601_2722); acetolactate synthase I/III small subunit: ilvH (JDM601_2721).
2) (S)-2-Acetolactate <=> 3-Hydroxy-3-methyl-2-oxobutanoic acid (R05071, EC 1.1.1.86). Catalysed by ketol-acid reductoisomerase: ilvC (JDM601_2720).
3) 3-Hydroxy-3-methyl-2-oxobutanoic acid => (R)-2,3-Dihydroxy-3-methylbutanoate. (R)-2,3-Dihydroxy-3-methylbutanoate + NADP+ <=> 3-Hydroxy-3-methyl-2-oxobutanoic acid + NADPH + H+ (R04440, EC 1.1.1.86). Catalysed by ketol-acid reductoisomerase: ilvC.
* Alternative to steps 2-3: (S)-2-Acetolactate => (R)-2,3-Dihydroxy-3-methylbutanoate. (R)-2,3-Dihydroxy-3-methylbutanoate + NADP+ <=> (S)-2-Acetolactate + NADPH + H+ (R04439, EC 1.1.1.86). Catalysed by ketol-acid reductoisomerase: ilvC.
4) (R)-2,3-Dihydroxy-3-methylbutanoate <=> 3-Methyl-2-oxobutanoic acid. (R)-2,3-Dihydroxy-3-methylbutanoate <=> 3-Methyl-2-oxobutanoic acid + H2O (R04441, EC 4.2.1.9). Catalysed by dihydroxy-acid dehydratase: ilvD (JDM601_0156).
5) 3-Methyl-2-oxobutanoic acid <=> L-Valine. L-Valine + 2-Oxoglutarate <=> 3-Methyl-2-oxobutanoic acid + L-Glutamate (R01214, EC 2.6.1.42). Catalysed by branched-chain amino acid aminotransferase: ilvE (JDM601_1693).
6) New starting compound: 2-Oxobutanoate <=> (S)-2-Aceto-2-hydroxybutanoate. Pyruvate + 2-Oxobutanoate <=> (S)-2-Aceto-2-hydroxybutanoate + CO2 (R08648, EC 2.2.1.6). Catalysed by acetolactate synthase I/II/III large subunit: ilvG, ilvX, ilvB1; acetolactate synthase I/III small subunit: ilvH.
7) (S)-2-Aceto-2-hydroxybutanoate <=> (R)-3-Hydroxy-3-methyl-2-oxopentanoate (R05069, EC 1.1.1.86). Catalysed by ketol-acid reductoisomerase: ilvC.
8) (R)-3-Hydroxy-3-methyl-2-oxopentanoate => (R)-2,3-Dihydroxy-3-methylpentanoate. (R)-2,3-Dihydroxy-3-methylpentanoate + NADP+ <=> (R)-3-Hydroxy-3-methyl-2-oxopentanoate + NADPH + H+ (R05068, EC 1.1.1.86). Catalysed by ketol-acid reductoisomerase: ilvC.

The pathway described above: Metabolic pathways - Mycolicibacter sinensis
KEGG pathway mjd01100
Class: Pathway map
